# Biosynthesis of secondary metabolites - Pseudomonas fluorescens A506 (part 2 of 3)
KEGG pathway pfc01110
Organism: Pseudomonas fluorescens A506 (Prokaryotes > Bacteria > other Gammaproteobacteria > Pseudomonas)
The steps and any description are KEGG's general ones. This genome's genes are matched to them by orthology.

Glyoxylate cycle (module M00012, partly present)
(5) Acetyl-CoA + Glyoxylate <=> (S)-Malate. (S)-Malate + CoA <=> Acetyl-CoA + H2O + Glyoxylate (R00472, EC 2.3.3.9). Catalysed by malate synthase: glcB (PflA506_4926).
(6) (S)-Malate <=> Oxaloacetate. Reaction R00342. No gene is listed for this step.

Trehalose biosynthesis, D-glucose-1P => trehalose (module M00565, partly present)
(1) D-Glucose 1-phosphate <=> ADP-glucose. Reaction R00948. No gene is listed for this step.
(2) ADP-glucose <=> Amylose. ADP-glucose + Amylose <=> ADP + Amylose (R02421, EC 2.4.1.21). Catalysed by starch synthase: glgA (PflA506_2848).
(3) Amylose <=> Starch (R02110, EC 2.4.1.18). Catalysed by 1,4-alpha-glucan branching enzyme: glgB (PflA506_2934).
(4) Starch <=> Maltodextrin. Starch + n H2O <=> (n+1) Maltodextrin (R11261, EC 3.2.1.68). Catalysed by isoamylase: glgX (PflA506_2853).
(5) Maltodextrin <=> 1-alpha-D-[(1->4)-alpha-D-Glucosyl](n-1)-alpha-D-glucopyranoside (R01824, EC 5.4.99.15). Catalysed by (1->4)-alpha-D-glucan 1-alpha-D-glucosylmutase: treY (PflA506_2851).
(6) 1-alpha-D-[(1->4)-alpha-D-Glucosyl](n-1)-alpha-D-glucopyranoside <=> alpha,alpha-Trehalose. 1-alpha-D-[(1->4)-alpha-D-Glucosyl](n-1)-alpha-D-glucopyranoside + H2O <=> alpha,alpha-Trehalose + Maltodextrin (R11256, EC 3.2.1.141). Catalysed by maltooligosyltrehalose trehalohydrolase: treZ (PflA506_2849).

Ornithine-ammonia cycle (module M00978, partly present)
(1) Ammonia <=> L-Glutamine. ATP + L-Glutamate + Ammonia <=> ADP + Orthophosphate + L-Glutamine (R00253, EC 6.3.1.2). Catalysed by glutamine synthetase: glnA (PflA506_0332), glnA (PflA506_1530), glnA (PflA506_2131), PflA506_2319, PflA506_5140, puuA (PflA506_5143).
(2) L-Glutamine <=> Carbamoyl phosphate. 2 ATP + L-Glutamine + HCO3- + H2O <=> 2 ADP + Orthophosphate + L-Glutamate + Carbamoyl phosphate (R00575, EC 6.3.5.5). Catalysed by carbamoyl-phosphate synthase large subunit: carB (PflA506_4560); carbamoyl-phosphate synthase small subunit: carA (PflA506_4561).
(3) Carbamoyl phosphate <=> L-Citrulline. Carbamoyl phosphate + L-Ornithine <=> Orthophosphate + L-Citrulline (R01398, EC 2.1.3.3). Catalysed by ornithine carbamoyltransferase: argF_2 (PflA506_1114), argF_1 (PflA506_4192).
(4) L-Citrulline <=> N-(L-Arginino)succinate. ATP + L-Citrulline + L-Aspartate <=> AMP + Diphosphate + N-(L-Arginino)succinate (R01954, EC 6.3.4.5). Catalysed by argininosuccinate synthase: argG (PflA506_1123).
(5) N-(L-Arginino)succinate <=> L-Arginine. N-(L-Arginino)succinate <=> Fumarate + L-Arginine (R01086, EC 4.3.2.1). Catalysed by argininosuccinate lyase: argH_2 (PflA506_5221).
(6) L-Arginine <=> CO2 + Ammonia. Reaction R13308. No gene is listed for this step.

Pantothenate biosynthesis, valine/L-aspartate => pantothenate (module M00119, partly present)
(1) L-Valine <=> 3-Methyl-2-oxobutanoic acid. Reaction R01214 (ilvE), as in step 5 of module M00019.
(2) 3-Methyl-2-oxobutanoic acid <=> 2-Dehydropantoate. 5,10-Methylenetetrahydrofolate + 3-Methyl-2-oxobutanoic acid + H2O <=> Tetrahydrofolate + 2-Dehydropantoate (R01226, EC 2.1.2.11). Catalysed by 3-methyl-2-oxobutanoate hydroxymethyltransferase: panB (PflA506_4534).
(3) 2-Dehydropantoate <=> (R)-Pantoate. (R)-Pantoate + NADP+ <=> 2-Dehydropantoate + NADPH + H+ (R02472, EC 1.1.1.169). Catalysed by 2-dehydropantoate 2-reductase: panE_2 (PflA506_1755), panE_1 (PflA506_4236).
(4) New starting compound: L-Aspartate <=> beta-Alanine. Reaction R00489. No gene is listed for this step.
(5) (R)-Pantoate + beta-Alanine <=> Pantothenate. ATP + (R)-Pantoate + beta-Alanine <=> AMP + Diphosphate + Pantothenate (R02473, EC 6.3.2.1). Catalysed by pantoate--beta-alanine ligase: panC (PflA506_4535).

C10-C20 isoprenoid biosynthesis, bacteria (module M00364, partly present)
(1) Dimethylallyl diphosphate + Isopentenyl diphosphate <=> Geranyl diphosphate. Dimethylallyl diphosphate + Isopentenyl diphosphate <=> Diphosphate + Geranyl diphosphate (R01658, EC 2.5.1.1). Catalysed by geranylgeranyl diphosphate synthase, type II: ispA (PflA506_4757).
(2) Geranyl diphosphate + Isopentenyl diphosphate <=> trans,trans-Farnesyl diphosphate. Geranyl diphosphate + Isopentenyl diphosphate <=> Diphosphate + trans,trans-Farnesyl diphosphate (R02003, EC 2.5.1.10). Catalysed by geranylgeranyl diphosphate synthase, type II: ispA.
(3) trans,trans-Farnesyl diphosphate + Isopentenyl diphosphate <=> Geranylgeranyl diphosphate. trans,trans-Farnesyl diphosphate + Isopentenyl diphosphate <=> Diphosphate + Geranylgeranyl diphosphate (R02061, EC 2.5.1.29). Catalysed by geranylgeranyl diphosphate synthase, type II: ispA.

Further reactions
  3-Oxo-OPC8-CoA <=> OPC6-CoA. OPC6-CoA + Acetyl-CoA <=> CoA + 3-Oxo-OPC8-CoA (R07891, EC 2.3.1.16). Catalysed by acetyl-CoA acyltransferase: fadA (PflA506_1568), PflA506_3628.
  3-Oxo-OPC6-CoA <=> OPC4-CoA. OPC4-CoA + Acetyl-CoA <=> CoA + 3-Oxo-OPC6-CoA (R07895, EC 2.3.1.16). Catalysed by acetyl-CoA acyltransferase: fadA, PflA506_3628.
  3-Oxo-OPC4-CoA <=> (+)-7-Isojasmonic acid CoA. (+)-7-Isojasmonic acid CoA + Acetyl-CoA <=> CoA + 3-Oxo-OPC4-CoA (R07899, EC 2.3.1.16). Catalysed by acetyl-CoA acyltransferase: fadA, PflA506_3628.
  Acetyl-CoA <=> Acetoacetyl-CoA. 2 Acetyl-CoA <=> CoA + Acetoacetyl-CoA (R00238, EC 2.3.1.16, 2.3.1.9). Catalysed by acetyl-CoA C-acetyltransferase: PflA506_0633, PflA506_2119, PflA506_2282, PflA506_2503, PflA506_2697, PflA506_3967; acetyl-CoA acyltransferase: fadA, PflA506_3628.
  trans-Anhydromevalonate 5-phosphate <=> Isopentenyl phosphate. trans-Anhydromevalonate 5-phosphate <=> Isopentenyl phosphate + CO2 (R12895, EC 4.1.1.126). Catalysed by flavin prenyltransferase: PflA506_4730.
  Chorismate <=> Isochorismate (R01717, EC 5.4.4.2). Catalysed by isochorismate synthase: pmsC (PflA506_2782).
  1,4-Dihydroxy-2-naphthoyl-CoA <=> 1,4-Dihydroxy-2-naphthoate. 1,4-Dihydroxy-2-naphthoyl-CoA + H2O <=> 1,4-Dihydroxy-2-naphthoate + CoA (R07262, EC 3.1.2.28). Catalysed by 1,4-dihydroxy-2-naphthoyl-CoA hydrolase: ydiI (PflA506_1866).
  2-Phosphoglycolate <=> Glycolate. 2-Phosphoglycolate + H2O <=> Glycolate + Orthophosphate (R01334, EC 3.1.3.18). Catalysed by phosphoglycolate phosphatase: PflA506_0045, PflA506_4019, gph (PflA506_4868).
  Hydrogen peroxide <=> Oxygen. 2 Hydrogen peroxide <=> Oxygen + 2 H2O (R00009, EC 1.11.1.6). Catalysed by catalase: katE (PflA506_0070), PflA506_3270, katB (PflA506_4633), katA (PflA506_4796).
  Glycine <=> L-Serine. 5,10-Methylenetetrahydrofolate + Glycine + H2O <=> Tetrahydrofolate + L-Serine (R00945, EC 2.1.2.1). Catalysed by glycine hydroxymethyltransferase: glyA_1 (PflA506_4626), glyA_2 (PflA506_4949).
  Hydroxypyruvate <=> D-Glycerate. D-Glycerate + NAD+ <=> Hydroxypyruvate + NADH + H+ (R01388, EC 1.1.1.29, 1.1.1.81). Catalysed by glycerate dehydrogenase: hprA (PflA506_0903); glyoxylate/hydroxypyruvate/2-ketogluconate reductase: ghrB2 (PflA506_0948).
  Hydroxypyruvate <=> D-Glycerate. D-Glycerate + NADP+ <=> Hydroxypyruvate + NADPH + H+ (R01392, EC 1.1.1.79, 1.1.1.81). Catalysed by glyoxylate/hydroxypyruvate/2-ketogluconate reductase: ghrB2.
  Glycine <=> Ammonia. Glycine + Tetrahydrofolate + NAD+ <=> 5,10-Methylenetetrahydrofolate + Ammonia + CO2 + NADH + H+ (R01221, EC 1.4.1.27). Catalysed by glycine cleavage system P protein (glycine dehydrogenase): gcvP (PflA506_4197); dihydrolipoyl dehydrogenase: lpdA (PflA506_1843), bkdC (PflA506_3340); glycine cleavage system T protein (aminomethyltransferase): gcvT_1 (PflA506_4199), gcvT_2 (PflA506_5165); glycine cleavage system H protein: gcvH_1 (PflA506_4196), gcvH_2 (PflA506_5164).
  alpha-D-Sedoheptulopyranose 7-phosphate <=> 2-epi-5-epi-Valiolone. alpha-D-Sedoheptulopyranose 7-phosphate <=> 2-epi-5-epi-Valiolone + Orthophosphate (R10937, EC 4.2.3.152). Catalysed by 2-epi-5-epi-valiolone synthase: PflA506_4591.
  Demethylmenaquinol <=> Menaquinol. Demethylmenaquinol + S-Adenosyl-L-methionine <=> Menaquinol + S-Adenosyl-L-homocysteine (R09736, EC 2.1.1.163). Catalysed by demethylmenaquinone methyltransferase / 2-methoxy-6-polyprenyl-1,4-benzoquinol methylase: ubiE.
  D-Fructose 6-phosphate <=> D-Mannose 6-phosphate. D-Mannose 6-phosphate <=> D-Fructose 6-phosphate (R00772, EC 5.3.1.8). Catalysed by mannose-1-phosphate guanylyltransferase / mannose-6-phosphate isomerase: algA (PflA506_0959), pslB (PflA506_1981).
  D-Mannose 6-phosphate <=> D-Mannose 1-phosphate (R01818, EC 5.4.2.8). Catalysed by phosphomannomutase / phosphoglucomutase: algC (PflA506_5268).
  D-Mannose 1-phosphate <=> GDP-mannose. GTP + D-Mannose 1-phosphate <=> Diphosphate + GDP-mannose (R00885, EC 2.7.7.13). Catalysed by mannose-1-phosphate guanylyltransferase / mannose-6-phosphate isomerase: algA, pslB.
  L-Galactose <=> L-Galactono-1,4-lactone. L-Galactose + NAD+ <=> L-Galactono-1,4-lactone + NADH + H+ (R07675, EC 1.1.1.122). Catalysed by D-threo-aldose 1-dehydrogenase: pld1 (PflA506_2323).
  Anthraniloyl-CoA <=> 2-Methylquinolin-4-ol. Anthraniloyl-CoA + 2 Malonyl-CoA <=> 2-Methylquinolin-4-ol + 3 CO2 + 3 CoA (R12049, EC 2.3.1.-). Catalysed by acyl carrier protein: PflA506_0427, PflA506_0428, acpP (PflA506_4011).
  Indoleglycerol phosphate <=> Indole. Indoleglycerol phosphate <=> Indole + D-Glyceraldehyde 3-phosphate (R02340, EC 4.2.1.20). Catalysed by tryptophan synthase alpha chain: trpA; tryptophan synthase beta chain: trpB.
  L-Methionine <=> S-Adenosyl-L-methionine. Orthophosphate + Diphosphate + S-Adenosyl-L-methionine <=> ATP + L-Methionine + H2O (R00177, EC 2.5.1.6). Catalysed by S-adenosylmethionine synthetase: metK (PflA506_5004).
  L-4-Hydroxyphenylglycine + L-Arginine + L-Serine <=> Nocardicin G. 5 ATP + 3 L-4-Hydroxyphenylglycine + L-Arginine + L-Serine + H2O <=> 5 AMP + 5 Diphosphate + Nocardicin G + L-4-Hydroxyphenylglycyl-L-arginine (R10880). Catalysed by MbtH protein: PflA506_3682.
  Phosphoenolpyruvate <=> 3-Phosphonopyruvate (R00661, EC 5.4.2.9). Catalysed by phosphoenolpyruvate phosphomutase: aepX (PflA506_4617).
  L-Tryptophan <=> Tryptamine. L-Tryptophan <=> Tryptamine + CO2 (R00685, EC 4.1.1.105, 4.1.1.28). Catalysed by aromatic-L-amino-acid/L-tryptophan decarboxylase: ddc (PflA506_1055).
  L-Arogenate <=> L-Phenylalanine. L-Arogenate <=> L-Phenylalanine + H2O + CO2 (R00691, EC 4.2.1.51, 4.2.1.91). Catalysed by cyclohexadienyl dehydratase: pheC; chorismate mutase / prephenate dehydratase: pheA.
  3-Dehydroshikimate <=> 3,4-Dihydroxybenzoate. 3-Dehydroshikimate <=> 3,4-Dihydroxybenzoate + H2O (R01627, EC 4.2.1.118). Catalysed by 3-dehydroshikimate dehydratase: PflA506_4653.
  Cadaverine => N-Hydroxycadaverine. Cadaverine + FADH2 + Oxygen <=> N-Hydroxycadaverine + FAD + H2O (R13598, EC 1.14.13.-). Catalysed by putrescine/cadaverine/1,3-diaminopropane N-hydroxylase: pmsF (PflA506_2780).
  L-Glutamate + L-Cysteine => gamma-L-Glutamyl-L-cysteine. ATP + L-Glutamate + L-Cysteine <=> ADP + Orthophosphate + gamma-L-Glutamyl-L-cysteine (R00894, EC 6.3.2.2). Catalysed by glutamate---cysteine ligase: gshA (PflA506_0256).
  trans,trans-Farnesyl diphosphate <=> di-trans,poly-cis-Undecaprenyl diphosphate. trans,trans-Farnesyl diphosphate + 8 Isopentenyl diphosphate <=> di-trans,poly-cis-Undecaprenyl diphosphate + 8 Diphosphate (R06447, EC 2.5.1.31). Catalysed by undecaprenyl diphosphate synthase: uppS (PflA506_1236).
  trans,trans-Farnesyl diphosphate <=> all-trans-Octaprenyl diphosphate. trans,trans-Farnesyl diphosphate + 5 Isopentenyl diphosphate <=> all-trans-Octaprenyl diphosphate + 5 Diphosphate (R09248, EC 2.5.1.90). Catalysed by octaprenyl-diphosphate synthase: PflA506_4465.
  Acyl-carrier protein + Malonyl-CoA <=> Malonyl-[acyl-carrier protein]. Malonyl-CoA + Acyl-carrier protein <=> CoA + Malonyl-[acyl-carrier protein] (R01626, EC 2.3.1.39). Catalysed by [acyl-carrier-protein] S-malonyltransferase: fabD (PflA506_4013).
  Acetyl-CoA <=> Malonyl-CoA. ATP + Acetyl-CoA + HCO3- <=> ADP + Orthophosphate + Malonyl-CoA (R00742, EC 6.4.1.2). Catalysed by acetyl-CoA carboxylase, biotin carboxylase subunit: accC_2 (PflA506_0597); acetyl-CoA carboxylase carboxyl transferase subunit alpha: accA (PflA506_1248); acetyl-CoA carboxylase carboxyl transferase subunit beta: accD (PflA506_3500); acetyl-CoA carboxylase biotin carboxyl carrier protein: accB (PflA506_0598).
  Acetate <=> Acetyl-CoA. ATP + Acetate + CoA <=> AMP + Diphosphate + Acetyl-CoA (R00235, EC 6.2.1.1). Catalysed by acetyl-CoA synthetase: PflA506_2699, acsA_1 (PflA506_4079), acsA_2 (PflA506_4537).
  Propanoyl-CoA + Acetyl-CoA <=> 2-Methylacetoacetyl-CoA. Propanoyl-CoA + Acetyl-CoA <=> CoA + 2-Methylacetoacetyl-CoA (R00927, EC 2.3.1.16). Catalysed by acetyl-CoA acyltransferase: fadA, PflA506_3628.
  cis-beta-D-Glucosyl-2-hydroxycinnamate <=> cis-2-Hydroxycinnamate. cis-beta-D-Glucosyl-2-hydroxycinnamate + H2O <=> cis-2-Hydroxycinnamate + D-Glucose (R04998, EC 3.2.1.21). Catalysed by beta-glucosidase: bglX (PflA506_1358).
  Acetaldehyde <=> Acetate. Acetaldehyde + NADP+ + H2O <=> Acetate + NADPH + H+ (R00711, EC 1.2.1.-). Catalysed by aldehyde dehydrogenase: PflA506_4734.
  Malonyl-CoA <=> Dodecanoyl-[acyl-carrier protein]. Malonyl-CoA + Acetyl-CoA <=> Dodecanoyl-[acyl-carrier protein] (R11671). Catalysed by 3-oxoacyl-[acyl-carrier protein] reductase: PflA506_0413, PflA506_0632, PflA506_2501, PflA506_3407, PflA506_3948, fabG_1 (PflA506_4012); [acyl-carrier-protein] S-malonyltransferase: fabD.
  4-Hydroxybenzoyl-CoA <=> 4-Hydroxybenzoate. 4-Hydroxybenzoyl-CoA + H2O <=> 4-Hydroxybenzoate + CoA (R01301, EC 3.1.2.23). Catalysed by 4-hydroxybenzoyl-CoA thioesterase: ybgC (PflA506_4221).
  L-Aspartate <=> Oxaloacetate. L-Aspartate + 2-Oxoglutarate <=> Oxaloacetate + L-Glutamate (R00355, EC 2.6.1.1). Catalysed by aspartate aminotransferase: PflA506_4619; aspartate aminotransferase: PflA506_3766.
  Oxaloacetate <=> Phosphoenolpyruvate. ATP + Oxaloacetate <=> ADP + Phosphoenolpyruvate + CO2 (R00341, EC 4.1.1.49). Catalysed by phosphoenolpyruvate carboxykinase (ATP): pckA (PflA506_0267).
  Phosphoenolpyruvate + Glycerone <=> Pyruvate + Glycerone phosphate (R01012, EC 2.7.1.121). Catalysed by phosphoenolpyruvate---glycerone phosphotransferase subunit DhaK: dhaK (PflA506_2377).
  Pyruvate <=> Phosphoenolpyruvate. ATP + Pyruvate + H2O <=> AMP + Phosphoenolpyruvate + Orthophosphate (R00199, EC 2.7.9.2). Catalysed by pyruvate, water dikinase: ppsA (PflA506_3923).
  Pyruvate <=> Phosphoenolpyruvate. ATP + Pyruvate <=> ADP + Phosphoenolpyruvate (R00200, EC 2.7.1.40). Catalysed by pyruvate kinase: pyk_2 (PflA506_1820), pyk_1 (PflA506_4259).
  Pyruvate <=> Acetyl-CoA. Pyruvate + CoA + NAD+ <=> Acetyl-CoA + CO2 + NADH + H+ (R00209, EC 1.2.1.104). Catalysed by pyruvate dehydrogenase E1 component: aceE (PflA506_0451); dihydrolipoyl dehydrogenase: lpdA, bkdC; pyruvate dehydrogenase E2 component (dihydrolipoyllysine-residue acetyltransferase): aceF (PflA506_0450), acoC (PflA506_2317).
  4-Coumarate <=> 4-Hydroxystyrene. 4-Coumarate <=> 4-Hydroxystyrene + CO2 (R02952, EC 4.1.1.102). Catalysed by flavin prenyltransferase: PflA506_4730.
  3,4-Dihydroxy-L-phenylalanine <=> Dopamine. 3,4-Dihydroxy-L-phenylalanine <=> Dopamine + CO2 (R02080, EC 4.1.1.28). Catalysed by aromatic-L-amino-acid/L-tryptophan decarboxylase: ddc.
  L-Tyrosine <=> 3,4-Dihydroxy-L-phenylalanine. L-Tyrosine + Oxygen <=> 3,4-Dihydroxy-L-phenylalanine + H2O (R00731, EC 1.14.18.1). Catalysed by tyrosinase: melC2 (PflA506_4965).
  L-Tyrosine <=> 3-(4-Hydroxyphenyl)pyruvate. L-Tyrosine + 2-Oxoglutarate <=> 3-(4-Hydroxyphenyl)pyruvate + L-Glutamate (R00734, EC 2.6.1.1, 2.6.1.57, 2.6.1.9). Catalysed by aspartate aminotransferase: PflA506_4619; aspartate aminotransferase: PflA506_3766; histidinol-phosphate aminotransferase: hisC_1, hisC_2, PflA506_4424; aromatic-amino-acid transaminase: PflA506_3522.
  L-Tyrosine <=> Tyramine. L-Tyrosine <=> Tyramine + CO2 (R00736, EC 4.1.1.28). Catalysed by aromatic-L-amino-acid/L-tryptophan decarboxylase: ddc.
  Tyramine <=> Dopamine. Tyramine + Oxygen + NADH + H+ <=> Dopamine + NAD+ + H2O (R02383, EC 1.14.18.1). Catalysed by tyrosinase: melC2.
  Dimethylallyl diphosphate <=> tRNA containing 6-isopentenyladenosine. Dimethylallyl diphosphate + tRNA adenine <=> Diphosphate + tRNA containing 6-isopentenyladenosine (R01122, EC 2.5.1.75). Catalysed by tRNA dimethylallyltransferase: miaA (PflA506_0505).
  Dimethylallyl diphosphate <=> 1-Hydroxy-2-methyl-2-butenyl 4-diphosphate. Dimethylallyl diphosphate + 2 Oxidized ferredoxin + H2O <=> 1-Hydroxy-2-methyl-2-butenyl 4-diphosphate + 2 Reduced ferredoxin + 2 H+ (R08210, EC 1.17.7.4). Catalysed by 4-hydroxy-3-methylbut-2-en-1-yl diphosphate reductase: ispH.
  Menaquinone <=> Menaquinol. Menaquinone + H+ + NADH <=> Menaquinol + NAD+ (R02964, EC 1.6.5.2). Catalysed by NAD(P)H dehydrogenase (quinone): PflA506_2922, PflA506_4754; NAD(P)H dehydrogenase (quinone): wrbA (PflA506_3165).
  2,3-Dihydroxybenzoate <=> Enterochelin. 6 ATP + 3 2,3-Dihydroxybenzoate + 3 L-Serine <=> Enterochelin + 6 AMP + 6 Diphosphate (R07644, EC 6.3.2.14). Catalysed by enterobactin synthetase component D / holo-[acyl-carrier protein] synthase: pcpS (PflA506_4029); 2,3-dihydroxybenzoate---[aryl-carrier protein] ligase: pmsE (PflA506_2783); L-serine---[L-seryl-carrier protein] ligase: PflA506_3389.
  Isochorismate <=> Salicylate. Isochorismate <=> Salicylate + Pyruvate (R06602, EC 4.2.99.21). Catalysed by isochorismate pyruvate lyase: pmsB (PflA506_2785).
  Phylloquinol <=> Phylloquinone. Phylloquinone + NADH + H+ <=> Phylloquinol + NAD+ (R03816, EC 1.6.5.2). Catalysed by NAD(P)H dehydrogenase (quinone): PflA506_2922, PflA506_4754; NAD(P)H dehydrogenase (quinone): wrbA.
  Diacetyl <=> (S)-Acetoin. Diacetyl + NADH + H+ <=> (S)-Acetoin + NAD+ (R09078, EC 1.1.1.304). Catalysed by meso-butanediol dehydrogenase / (S,S)-butanediol dehydrogenase / diacetyl reductase: budC (PflA506_2313).
  L-Valine <=> 3-Methyl-2-oxobutanoic acid. L-Valine + Pyruvate <=> 3-Methyl-2-oxobutanoic acid + L-Alanine (R01215, EC 2.6.1.66). Catalysed by alanine-synthesizing transaminase: PflA506_1777.
  L-Valine <=> 3-Methyl-2-oxobutanoic acid. L-Valine + H2O + NAD+ <=> 3-Methyl-2-oxobutanoic acid + Ammonia + NADH + H+ (R01434, EC 1.4.1.9). Catalysed by leucine dehydrogenase: ldh (PflA506_1009).
  L-Isoleucine <=> (S)-3-Methyl-2-oxopentanoic acid. L-Isoleucine + NAD+ + H2O <=> (S)-3-Methyl-2-oxopentanoic acid + Ammonia + NADH + H+ (R02196, EC 1.4.1.9). Catalysed by leucine dehydrogenase: ldh.
  L-Histidine <=> Histamine. L-Histidine <=> Histamine + CO2 (R01167, EC 4.1.1.22). Catalysed by histidine decarboxylase: pmsA (PflA506_2784).
  2-Oxoglutarate <=> Succinyl-CoA. 2-Oxoglutarate + CoA + NAD+ <=> Succinyl-CoA + CO2 + NADH + H+ (R08549, EC 1.2.1.105). Catalysed by 2-oxoglutarate dehydrogenase E1 component: sucA (PflA506_1841); dihydrolipoyl dehydrogenase: lpdA, bkdC; 2-oxoglutarate dehydrogenase E2 component (dihydrolipoamide succinyltransferase): sucB (PflA506_1842).
  L-Glutamate <=> 2-Oxoglutarate. 2 L-Glutamate + NADP+ <=> L-Glutamine + 2-Oxoglutarate + NADPH + H+ (R00114, EC 1.4.1.13). Catalysed by glutamate synthase (NADPH) large chain: gltB (PflA506_0406); glutamate synthase (NADPH) small chain: gltD (PflA506_0407).
  L-Glutamate <=> L-Glutamyl 5-phosphate. ATP + L-Glutamate <=> ADP + L-Glutamyl 5-phosphate (R00239, EC 2.7.2.11). Catalysed by glutamate 5-kinase: proB (PflA506_4461).
  L-Glutamate <=> N-Acetyl-L-glutamate. Acetyl-CoA + L-Glutamate <=> CoA + N-Acetyl-L-glutamate (R00259, EC 2.3.1.1). Catalysed by glutamate N-acetyltransferase / amino-acid N-acetyltransferase: argJ (PflA506_4240); amino-acid N-acetyltransferase: argA (PflA506_5154).
  N-Acetyl-L-glutamate <=> N-Acetyl-L-glutamate 5-phosphate. ATP + N-Acetyl-L-glutamate <=> ADP + N-Acetyl-L-glutamate 5-phosphate (R02649, EC 2.7.2.8). Catalysed by acetylglutamate kinase: argB (PflA506_5269).
  L-Glutamate + L-Aspartate 4-semialdehyde <=> 2-Oxoglutarate + L-2,4-Diaminobutanoate (R06977, EC 2.6.1.76). Catalysed by diaminobutyrate-2-oxoglutarate transaminase: pvdH (PflA506_3683).
  Uroporphyrinogen I <=> Coproporphyrinogen I. Uroporphyrinogen I <=> Coproporphyrinogen I + 4 CO2 (R04972, EC 4.1.1.37). Catalysed by uroporphyrinogen decarboxylase: hemE.
  Protoporphyrin <=> Magnesium protoporphyrin. ATP + Protoporphyrin + Magnesium cation + H2O <=> ADP + Orthophosphate + Magnesium protoporphyrin + 2 H+ (R03877, EC 6.6.1.1). Catalysed by magnesium chelatase subunit I: bchI (PflA506_2483).
  Heme <=> Heme O. Heme + H2O + trans,trans-Farnesyl diphosphate <=> Heme O + Diphosphate (R07411, EC 2.5.1.141). Catalysed by heme o synthase: cyoE_3 (PflA506_0065), cyoE_1 (PflA506_2194), cyoE_2 (PflA506_4428).
  Heme O <=> Heme A. Heme O + H2O + 2 Acceptor <=> Heme A + 2 Reduced acceptor (R07412, EC 1.17.99.9). Catalysed by heme a synthase: PflA506_0064.
  Heme <=> Biliverdin-IX-delta. Heme + 3 Reduced acceptor + 3 Oxygen <=> Biliverdin-IX-delta + CO + Fe2+ + 3 Acceptor + 3 H2O (R11816, EC 1.14.99.58). Catalysed by heme oxygenase (biliverdin-IX-beta and delta-forming): hemO (PflA506_4278); heme oxygenase (biliverdin-IX-beta and delta-forming): PflA506_4295.
  3-Phospho-D-glycerate <=> 3-Phospho-D-glyceroyl phosphate. ATP + 3-Phospho-D-glycerate <=> ADP + 3-Phospho-D-glyceroyl phosphate (R01512, EC 2.7.2.3). Catalysed by phosphoglycerate kinase: pgk (PflA506_5000).
  3-Phospho-D-glycerate <=> 3-Phosphonooxypyruvate. 3-Phospho-D-glycerate + NAD+ <=> 3-Phosphonooxypyruvate + NADH + H+ (R01513, EC 1.1.1.95). Catalysed by D-3-phosphoglycerate dehydrogenase / 2-oxoglutarate reductase: serA (PflA506_5123).
  L-Serine <=> Pyruvate. L-Serine <=> Pyruvate + Ammonia (R00220, EC 4.3.1.17, 4.3.1.19). Catalysed by L-serine dehydratase: sdaB (PflA506_1017), tdcG (PflA506_4198), sdaA (PflA506_4975); threonine dehydratase: ilvA (PflA506_5115).
  L-Serine <=> O-Phospho-L-serine. O-Phospho-L-serine + H2O <=> L-Serine + Orthophosphate (R00582, EC 3.1.3.3). Catalysed by phosphoserine phosphatase: serB (PflA506_0490); phosphoserine / homoserine phosphotransferase: thrH.
  O-Phospho-L-serine <=> 3-Phosphonooxypyruvate. O-Phospho-L-serine + 2-Oxoglutarate <=> 3-Phosphonooxypyruvate + L-Glutamate (R04173, EC 2.6.1.52). Catalysed by phosphoserine aminotransferase: serC (PflA506_1696).
  L-Serine <=> L-Cysteine. L-Serine + Hydrogen sulfide <=> L-Cysteine + H2O (R00891, EC 4.2.1.22). Catalysed by cystathionine beta-synthase: PflA506_2874.
  L-Serine <=> L-Cystathionine. L-Serine + L-Homocysteine <=> L-Cystathionine + H2O (R01290, EC 4.2.1.22). Catalysed by cystathionine beta-synthase: PflA506_2874.
  L-Cystathionine <=> L-Cysteine. L-Cystathionine + H2O <=> L-Cysteine + Ammonia + 2-Oxobutanoate (R01001, EC 4.4.1.1). Catalysed by cystathionine gamma-lyase: metC (PflA506_2875).
  L-Cystathionine <=> L-Homocysteine. L-Cystathionine + H2O <=> L-Homocysteine + Ammonia + Pyruvate (R01286, EC 4.4.1.13). Catalysed by cysteine-S-conjugate beta-lyase: PflA506_2910.
  L-Homocysteine <=> L-Methionine. 5-Methyltetrahydrofolate + L-Homocysteine <=> Tetrahydrofolate + L-Methionine (R00946, EC 2.1.1.13). Catalysed by 5-methyltetrahydrofolate--homocysteine methyltransferase: metH (PflA506_2469).
  2-(2'-Methylthio)ethylmalic acid <=> 3-(2'-Methylthio)ethylmalic acid (R08620, EC 4.2.1.170). Catalysed by 3-isopropylmalate/(R)-2-methylmalate dehydratase large subunit: leuC.
  2-Oxo-5-methylthiopentanoic acid <=> Homomethionine. 2-Oxo-5-methylthiopentanoic acid + L-Amino acid <=> Homomethionine + 2-Oxo acid (R08622, EC 2.6.1.-). Catalysed by branched-chain amino acid aminotransferase: ilvE.
  L-Homocysteine <=> L-Methionine. 5-Methyltetrahydropteroyltri-L-glutamate + L-Homocysteine <=> Tetrahydropteroyltri-L-glutamate + L-Methionine (R04405, EC 2.1.1.14). Catalysed by 5-methyltetrahydropteroyltriglutamate--homocysteine methyltransferase: metE (PflA506_3050).
  D-Glycerate <=> 2-Phospho-D-glycerate. D-Glycerate + ATP <=> 2-Phospho-D-glycerate + ADP (R08572, EC 2.7.1.165). Catalysed by glycerate 2-kinase: glxK (PflA506_2718); glycerate 2-kinase: ttuD (PflA506_1821).
  2-Phospho-D-glycerate <=> Phosphoenolpyruvate. 2-Phospho-D-glycerate <=> Phosphoenolpyruvate + H2O (R00658, EC 4.2.1.11). Catalysed by enolase 1/2/3: eno (PflA506_1253).
  2-Phospho-D-glycerate <=> 3-Phospho-D-glycerate (R01518, EC 5.4.2.12). Catalysed by 2,3-bisphosphoglycerate-independent phosphoglycerate mutase: gpmI (PflA506_0322).
  Ammonia <=> Carbamoyl phosphate. ATP + Ammonia + HCO3- <=> ADP + Carbamoyl phosphate + H2O (R00150, EC 2.7.2.2). Catalysed by carbamate kinase: arcC (PflA506_4193).
  Ammonia <=> L-Glutamine. L-Glutamine + H2O <=> L-Glutamate + Ammonia (R00256, EC 3.5.1.2, 3.5.1.38, 6.3.5.5). Catalysed by glutaminase: glsA (PflA506_3055); carbamoyl-phosphate synthase large subunit: carB; carbamoyl-phosphate synthase small subunit: carA; glutamin-(asparagin-)ase: ansB (PflA506_3470).
  L-Proline <=> (S)-1-Pyrroline-5-carboxylate. L-Proline + NAD+ <=> (S)-1-Pyrroline-5-carboxylate + NADH + H+ (R01248, EC 1.5.1.2). Catalysed by pyrroline-5-carboxylate reductase: proC (PflA506_5062).
  L-Proline <=> (S)-1-Pyrroline-5-carboxylate. L-Proline + NADP+ <=> (S)-1-Pyrroline-5-carboxylate + NADPH + H+ (R01251, EC 1.5.1.2). Catalysed by pyrroline-5-carboxylate reductase: proC.
  L-Proline <=> (S)-1-Pyrroline-5-carboxylate. L-Proline + Quinone <=> (S)-1-Pyrroline-5-carboxylate + Hydroquinone (R01253, EC 1.5.5.2). Catalysed by proline dehydrogenase: PflA506_4421; RHH-type transcriptional regulator, proline utilization regulon repressor / proline dehydrogenase / delta 1-pyrroline-5-carboxylate dehydrogenase: putA (PflA506_0443).
  ATP + Glycerol <=> ADP + sn-Glycerol 3-phosphate (R00847, EC 2.7.1.30). Catalysed by glycerol kinase: glpK (PflA506_1110).
  CDP-diacylglycerol <=> Phosphatidylserine. CDP-diacylglycerol + L-Serine <=> CMP + Phosphatidylserine (R01800, EC 2.7.8.8). Catalysed by CDP-diacylglycerol---serine O-phosphatidyltransferase: pssA_1 (PflA506_2580); CDP-diacylglycerol---serine O-phosphatidyltransferase: pssA_2 (PflA506_4510).
  Phosphatidylserine <=> Phosphatidylethanolamine. Phosphatidylserine <=> Phosphatidylethanolamine + CO2 (R02055, EC 4.1.1.65). Catalysed by phosphatidylserine decarboxylase: psd (PflA506_0491).
  Phosphatidate <=> CDP-diacylglycerol. CTP + Phosphatidate <=> Diphosphate + CDP-diacylglycerol (R01799, EC 2.7.7.41). Catalysed by phosphatidate cytidylyltransferase: cdsA_2 (PflA506_1237), cdsA_1 (PflA506_5413).
  CDP-diacylglycerol <=> Phosphatidylcholine. CDP-diacylglycerol + Choline <=> CMP + Phosphatidylcholine (R05794, EC 2.7.8.24). Catalysed by phosphatidylcholine synthase: pcs (PflA506_2915).
  Phosphatidate <=> 1-Acyl-sn-glycerol 3-phosphate. Phosphatidate + CoA <=> 1-Acyl-sn-glycerol 3-phosphate + Acyl-CoA (R02241, EC 2.3.1.51). Catalysed by 1-acyl-sn-glycerol-3-phosphate acyltransferase: PflA506_0007, PflA506_3963.
  1,2-Diacyl-sn-glycerol <=> Phosphatidate. ATP + 1,2-Diacyl-sn-glycerol <=> ADP + Phosphatidate (R02240, EC 2.7.1.107). Catalysed by diacylglycerol kinase (ATP): dgkA (PflA506_1168).
  ADP <=> ATP. ATP + NDP <=> ADP + Nucleoside triphosphate (R00331, EC 2.7.4.6). Catalysed by nucleoside-diphosphate kinase: ndk (PflA506_4368).
  L-Glutamate 5-semialdehyde <=> L-Glutamyl 5-phosphate. L-Glutamate 5-semialdehyde + Orthophosphate + NADP+ <=> L-Glutamyl 5-phosphate + NADPH + H+ (R03313, EC 1.2.1.41). Catalysed by glutamate-5-semialdehyde dehydrogenase: proA (PflA506_4719).
  N-Acetyl-L-glutamate 5-semialdehyde <=> N-Acetyl-L-glutamate 5-phosphate. N-Acetyl-L-glutamate 5-semialdehyde + Orthophosphate + NADP+ <=> N-Acetyl-L-glutamate 5-phosphate + NADPH + H+ (R03443, EC 1.2.1.38). Catalysed by N-acetyl-gamma-glutamyl-phosphate reductase: argC (PflA506_4853).
